One subsystem of AGORA2 Acinetobacter baumannii NIPH 24, a genome-scale metabolic model of Acinetobacter baumannii NIPH 24, version 2.01: 4 reactions and 2 genes.

1. salicylate,NADH:oxygen oxidoreductase, EC 1.14.13.1
   4-Hydroxymethylsalicylate + 2 H+ + NADH + O2 → 4-Hydroxymethylcatechol + CO2 + H2O + NAD+  (cytosol)
   Genes: F996_RS05885

2. salicylate,NADH:oxygen oxidoreductase, EC 1.14.13.1
   2 H+ + m-Cresotic acid + NADH + O2 → 4-Methylcatechol + CO2 + H2O + NAD+  (cytosol)
   Genes: F996_RS05885

3. Acetyl-CoA:acetoacetyl-CoA transferase, alpha subunit (EC 2.8.3.8), EC 2.8.3.-
   Naphthyl-2-methyl-succinic acid + Succinyl-CoA ⇌ Naphthyl-2-methyl-succinyl-CoA + Succinate  (cytosol)
   Genes: unknown gene and F996_RS14355

4. salicylate,NADH:oxygen oxidoreductase, EC 1.14.13.1
   3-Methylsalicylate + 2 H+ + NADH + O2 → 3-Methylcatechol + CO2 + H2O + NAD+  (cytosol)
   Genes: F996_RS05885

Genes: F996_RS05885, F996_RS14355

Subsystem: Naphthalene degradation